One subsystem of NP_bin_27_pep (JianfengLiu1/Biohydrogen_GEMs_iMeta), a genome-scale metabolic model of an organism or community that the file does not name: 30 reactions and 5 genes.
The model file names no subsystems; reactions are grouped by the subsystem or pathway that their identifiers have in BiGG, VMH, KEGG or MetaCyc, so a group may be only a fragment of its pathway.

1. D-alanine-D-alanine ligase (reversible), EC 6.3.2.4
   2 D-Alanine + ATP <=> ADP + D-Alanyl-D-alanine + H+ + Phosphate  (cytosol)

2. UDP-N-acetylmuramoyl-L-alanyl-D-glutamyl-meso-2,6-diaminopimeloyl-D-alanyl-D-alanine synthetase, EC 6.3.2.10
   D-Alanyl-D-alanine + ATP + UDP-N-acetylmuramoyl-L-alanyl-D-gamma-glutamyl-meso-2,6-diaminopimelate => ADP + H+ + Phosphate + UDP-N-acetylmuramoyl-L-alanyl-D-glutamyl-meso-2,6-diaminopimeloyl-D-alanyl-D-alanine  (cytosol)

3. Phospho-N-acetylmuramoyl-pentapeptide-transferase (meso-2,6-diaminopimelate), EC 2.7.8.13
   Undecaprenyl phosphate + UDP-N-acetylmuramoyl-L-alanyl-D-glutamyl-meso-2,6-diaminopimeloyl-D-alanyl-D-alanine => Undecaprenyl-diphospho-N-acetylmuramoyl-L-alanyl-D-glutamyl-meso-2,6-diaminopimeloyl-D-alanyl-D-alanine + UMP  (cytosol)

4. UDP-N-acetylglucosamine-N-acetylmuramyl-(pentapeptide)pyrophosphoryl-undecaprenol N-acetylglucosamine transferase, EC 2.4.1.227
   UDP-N-acetyl-D-glucosamine + Undecaprenyl-diphospho-N-acetylmuramoyl-L-alanyl-D-glutamyl-meso-2,6-diaminopimeloyl-D-alanyl-D-alanine => H+ + Undecaprenyl-diphospho-N-acetylmuramoyl-(N-acetylglucosamine)-L-ala-D-glu-meso-2,6-diaminopimeloyl-D-ala-D-ala + UDP  (cytosol)

5. Fatty-acid-CoA ligase (decanoate transport via vectoral Co-A coupling)
   ATP [cytosol] + CoA [cytosol] + Decanoate (n-C10:0) [periplasm] + H+ [periplasm] => AMP [cytosol] + Decanoyl-CoA (n-C10:0CoA) [cytosol] + H+ [cytosol] + Diphosphate [cytosol]
   Genes: NP_bin_27_GM000692

6. Fatty-acid-CoA ligase (dodecanoate transport via vectoral Co-A coupling)
   ATP [cytosol] + CoA [cytosol] + Dodecanoate (n-C12:0) [periplasm] + H+ [periplasm] => AMP [cytosol] + Dodecanoyl-CoA (n-C12:0CoA) [cytosol] + H+ [cytosol] + Diphosphate [cytosol]
   Genes: NP_bin_27_GM000692

7. Fatty-acid-CoA ligase (tetradecanoate transport via vectoral Co-A coupling)
   ATP [cytosol] + CoA [cytosol] + H+ [periplasm] + Tetradecanoate (n-C14:0) [periplasm] => AMP [cytosol] + H+ [cytosol] + Diphosphate [cytosol] + Tetradecanoyl-CoA (n-C14:0CoA) [cytosol]
   Genes: NP_bin_27_GM000692

8. Fatty-acid-CoA thioesterase (tetradecanoate), EC 3.1.2.2
   H2O + Tetradecanoyl-CoA (n-C14:0CoA) => CoA + H+ + Tetradecanoate (n-C14:0)  (cytosol)

9. Fatty-acid-CoA ligase (tetradecenoate transport via vectoral Co-A coupling)
   ATP [cytosol] + CoA [cytosol] + H+ [periplasm] + Tetradecenoate (n-C14:1) [periplasm] => AMP [cytosol] + H+ [cytosol] + Diphosphate [cytosol] + Tetradecenoyl-CoA (n-C14:1CoA) [cytosol]
   Genes: NP_bin_27_GM000692

10. Fatty-acid-CoA ligase (hexadecanoate transport via vectoral Co-A coupling)
   ATP [cytosol] + CoA [cytosol] + H+ [periplasm] + Hexadecanoate (n-C16:0) [periplasm] => AMP [cytosol] + H+ [cytosol] + Palmitoyl-CoA (n-C16:0CoA) [cytosol] + Diphosphate [cytosol]
   Genes: NP_bin_27_GM000692

11. Fatty-acid-CoA thioesterase (hexadecanoate), EC 3.1.2.2, 3.1.2.22
   H2O + Palmitoyl-CoA (n-C16:0CoA) => CoA + H+ + Hexadecanoate (n-C16:0)  (cytosol)

12. Fatty-acid-CoA ligase (hexadecenoate transport via vectoral Co-A coupling)
   ATP [cytosol] + CoA [cytosol] + H+ [periplasm] + Hexadecenoate (n-C16:1) [periplasm] => AMP [cytosol] + H+ [cytosol] + Hexadecenoyl-CoA (n-C16:1CoA) [cytosol] + Diphosphate [cytosol]
   Genes: NP_bin_27_GM000692

13. Fatty-acid-CoA thioesterase (hexadecenoate)
   H2O + Hexadecenoyl-CoA (n-C16:1CoA) => CoA + H+ + Hexadecenoate (n-C16:1)  (cytosol)

14. Fatty-acid-CoA ligase (octadecanoate transport via vectoral Co-A coupling)
   ATP [cytosol] + CoA [cytosol] + H+ [periplasm] + Octadecanoate (n-C18:0) [periplasm] => AMP [cytosol] + H+ [cytosol] + Diphosphate [cytosol] + Stearoyl-CoA (n-C18:0CoA) [cytosol]
   Genes: NP_bin_27_GM000692

15. Fatty-acid-CoA ligase (octadecenoate transport via vectoral Co-A coupling)
   ATP [cytosol] + CoA [cytosol] + H+ [periplasm] + Octadecenoate (n-C18:1) [periplasm] => AMP [cytosol] + H+ [cytosol] + Octadecenoyl-CoA (n-C18:1CoA) [cytosol] + Diphosphate [cytosol]
   Genes: NP_bin_27_GM000692

16. Fatty-acid-CoA thioesterase (octadecenoate)
   H2O + Octadecenoyl-CoA (n-C18:1CoA) => CoA + H+ + Octadecenoate (n-C18:1)  (cytosol)

17. Fatty-acid-CoA ligase (hexanoate transport via vectoral Co-A coupling)
   ATP [cytosol] + CoA [cytosol] + H+ [periplasm] + Hexanoate (n-C6:0) [periplasm] => AMP [cytosol] + H+ [cytosol] + Hexanoyl-CoA (n-C6:0CoA) [cytosol] + Diphosphate [cytosol]
   Genes: NP_bin_27_GM000692

18. Fatty-acid-CoA ligase (octanoate transport via vectoral Co-A coupling)
   ATP [cytosol] + CoA [cytosol] + H+ [periplasm] + Octanoate (n-C8:0) [periplasm] => AMP [cytosol] + H+ [cytosol] + Octanoyl-CoA (n-C8:0CoA) [cytosol] + Diphosphate [cytosol]
   Genes: NP_bin_27_GM000692

19. UTP-glucose-1-phosphate uridylyltransferase (irreversible), EC 2.7.7.64, 2.7.7.9
   D-Glucose 1-phosphate + H+ + UTP => Diphosphate + UDPglucose  (cytosol)
   Genes: NP_bin_27_GM001767

20. Glutamine-fructose-6-phosphate transaminase, EC 2.6.1.16
   D-Fructose 6-phosphate + L-Glutamine => D-Glucosamine 6-phosphate + L-Glutamate  (cytosol)
   Genes: NP_bin_27_GM001269

21. Glutamate racemase, EC 5.1.1.3
   D-Glutamate <=> L-Glutamate  (cytosol)

22. UDP-N-acetylglucosamine 1-carboxyvinyltransferase, EC 2.5.1.7
   Phosphoenolpyruvate + UDP-N-acetyl-D-glucosamine => Phosphate + UDP-N-acetyl-3-O-(1-carboxyvinyl)-D-glucosamine  (cytosol)

23. UDP-N-acetylenolpyruvoylglucosamine reductase, EC 1.3.1.98
   H+ + NADPH + UDP-N-acetyl-3-O-(1-carboxyvinyl)-D-glucosamine => NADP+ + UDP-N-acetylmuramate  (cytosol)

24. UDP-N-acetylmuramoyl-L-alanine synthetase, EC 6.3.2.8
   UDP-N-acetylmuramate + L-Alanine + ATP => ADP + H+ + Phosphate + UDP-N-acetylmuramoyl-L-alanine  (cytosol)

25. UDP-N-acetylmuramoyl-L-alanyl-D-glutamate synthetase, EC 6.3.2.9
   UDP-N-acetylmuramoyl-L-alanine + ATP + D-Glutamate => ADP + H+ + Phosphate + UDP-N-acetylmuramoyl-L-alanyl-D-glutamate  (cytosol)

26. UDP-N-acetylmuramoyl-L-alanyl-D-glutamyl-meso-2,6-diaminopimelate synthetase, EC 6.3.2.13
   UDP-N-acetylmuramoyl-L-alanyl-D-glutamate + Meso-2,6-Diaminoheptanedioate + ATP => UDP-N-acetylmuramoyl-L-alanyl-D-gamma-glutamyl-meso-2,6-diaminopimelate + ADP + H+ + Phosphate  (cytosol)

27. Undecaprenyl phosphate transport (external to cytoplasm)
   Undecaprenyl phosphate [extracellular space] => Undecaprenyl phosphate [cytosol]

28. Undecaprenyl-diphosphatase
   Undecaprenyl diphosphate + H2O => H+ + Phosphate + Undecaprenyl phosphate  (cytosol)

29. GDP-mannose phyrophosphatase, EC 3.6.1.-, 3.6.1.21
   GDP-D-mannose + H2O => GMP + 2 H+ + D-Mannose 1-phosphate  (cytosol)

30. Mannose-1-phosphate guanylyltransferase (GDP), EC 2.7.7.22
   GDP + H+ + D-Mannose 1-phosphate => GDP-D-mannose + Phosphate  (cytosol)
   Genes: NP_bin_27_GM000418 or NP_bin_27_GM002096

Genes: NP_bin_27_GM000692, NP_bin_27_GM001767, NP_bin_27_GM001269, NP_bin_27_GM000418, NP_bin_27_GM002096

Subsystem: Cell Envelope Biosynthesis